AGORA2 Salmonella enterica subsp enterica serovar Enteritidis str CDC 2010K 1745: Ascorbate and aldarate metabolism
Organism: Salmonella enterica subsp enterica serovar Enteritidis str CDC 2010K 1745
6 reactions and 4 genes.

1. L-ascorbate 6-phosphate lactonase, EC 3.1.1.-
   L-ascorbate-6-phosphate + H2O -> 3-keto-L-gulonate-6-phosphate + H+  (cytosol)
   Genes: SEEE1745_RS40360

2. galactarate dehydratase, EC 4.2.1.42
   D-Galactarate -> 5-Dehydro-4-deoxy-D-glucarate + H2O  (cytosol)
   Genes: SEEE1745_RS34275

3. 5-dehydro-4-deoxyglucarate aldolase, EC 4.1.2.20
   5-Dehydro-4-deoxy-D-glucarate -> 2-Hydroxy-3-oxopropanoate + Pyruvate  (cytosol)
   Genes: SEEE1745_RS34280

4. 2-dehydro-3-deoxyglucarate aldolase (EC 4.1.2.20)
   2-Hydroxy-3-oxopropanoate + Pyruvate <-> 2-Dehydro-3-deoxy-D-glucarate  (cytosol)
   Genes: SEEE1745_RS34280

5. glucarate dehydratase, EC 4.2.1.40
   D-glucarate(2-) -> 5-Dehydro-4-deoxy-D-glucarate + H2O  (cytosol)
   Genes: SEEE1745_RS35715

6. D-glucarate hydro-lyase, EC 4.2.1.40
   D-glucarate(2-) -> 2-Dehydro-3-deoxy-D-glucarate + H2O  (cytosol)
   Genes: SEEE1745_RS35715

Genes: SEEE1745_RS34280, SEEE1745_RS40360, SEEE1745_RS34275, SEEE1745_RS35715